Proteasome - Streptomyces sp. ID38640
KEGG pathway stid03050
Organism: Streptomyces sp. ID38640 (Prokaryotes > Bacteria > Actinomycetota > Streptomyces)
Genes are placed on KEGG's reference pathway by orthology. The organism may not use every step.
Only part of this genome's gene assignments is listed here.
Class: Genetic Information Processing > Folding, sorting and degradation

[Genes]
prcA (G7Z12_29880): proteasome alpha subunit [K03432; EC 3.4.25.1]
prcB (G7Z12_29875): proteasome beta subunit [K03433; EC 3.4.25.1]
